Cardiolipin Biosynthesis CL(18:4(6Z,9Z,12Z,15Z)/14:0/20:5(5Z,8Z,11Z,14Z,17Z)/20:5(5Z,8Z,11Z,14Z,17Z)) (SMP0659534)

Organism: Rattus norvegicus
Category: Metabolite Pathway / Metabolic

Summary:
Cardiolipin (CL) is an important component of the inner mitochondrial membrane where it constitutes about 20% of the total lipid composition. It is essential for the optimal function of numerous enzymes that are involved in mitochondrial energy metabolism (Wikipedia). Cardiolipin biosynthesis occurs mainly in the mitochondria, but there also exists an alternative synthesis route for CDP-diacylglycerol that takes place in the endoplasmic reticulum. This second route may supplement this pathway. All membrane-localized enzymes are coloured dark green in the image. First, dihydroxyacetone phosphate (or glycerone phosphate) from glycolysis is used by the cytosolic enzyme glycerol-3-phosphate dehydrogenase [NAD(+)] to synthesize sn-glycerol 3-phosphate. Second, the mitochondrial outer membrane enzyme glycerol-3-phosphate acyltransferase esterifies an acyl-group to the sn-1 position of sn-glycerol 3-phosphate to form 1-acyl-sn-glycerol 3-phosphate (lysophosphatidic acid or LPA). Third, the enzyme 1-acyl-sn-glycerol-3-phosphate acyltransferase converts LPA into phosphatidic acid (PA or 1,2-diacyl-sn-glycerol 3-phosphate) by esterifying an acyl-group to the sn-2 position of the glycerol backbone. PA is then transferred to the inner mitochondrial membrane to continue cardiolipin synthesis. Fourth, magnesium-dependent phosphatidate cytidylyltransferase catalyzes the conversion of PA into CDP-diacylglycerol. Fifth, CDP-diacylglycerol--glycerol-3-phosphate 3-phosphatidyltransferase synthesizes phosphatidylglycerophosphate (PGP). Sixth, phosphatidylglycerophosphatase and protein-tyrosine phosphatase dephosphorylates PGP to form phosphatidylglycerol (PG). Last, cardiolipin synthase catalyzes the synthesis of cardiolipin by transferring a phosphatidyl group from a second CDP-diacylglycerol to PG. It requires a divalent metal cation cofactor.

References:
PMID 15057822, PMID 22673903, PMID 15489334, PMID 15632090